Cardiolipin Biosynthesis CL(20:4(5Z,8Z,11Z,14Z)/20:2(11Z,14Z)/18:0/16:0) (SMP0329995)

Organism: Mus musculus
Category: Metabolite Pathway / Metabolic

Description:
Cardiolipin (CL) is an important component of the inner mitochondrial membrane where it constitutes about 20% of the total lipid composition. It is essential for the optimal function of numerous enzymes that are involved in mitochondrial energy metabolism (Wikipedia). Cardiolipin biosynthesis occurs mainly in the mitochondria, but there also exists an alternative synthesis route for CDP-diacylglycerol that takes place in the endoplasmic reticulum. This second route may supplement this pathway. All membrane-localized enzymes are coloured dark green in the image. First, dihydroxyacetone phosphate (or glycerone phosphate) from glycolysis is used by the cytosolic enzyme glycerol-3-phosphate dehydrogenase [NAD(+)] to synthesize sn-glycerol 3-phosphate. Second, the mitochondrial outer membrane enzyme glycerol-3-phosphate acyltransferase esterifies an acyl-group to the sn-1 position of sn-glycerol 3-phosphate to form 1-acyl-sn-glycerol 3-phosphate (lysophosphatidic acid or LPA). Third, the enzyme 1-acyl-sn-glycerol-3-phosphate acyltransferase converts LPA into phosphatidic acid (PA or 1,2-diacyl-sn-glycerol 3-phosphate) by esterifying an acyl-group to the sn-2 position of the glycerol backbone. PA is then transferred to the inner mitochondrial membrane to continue cardiolipin synthesis. Fourth, magnesium-dependent phosphatidate cytidylyltransferase catalyzes the conversion of PA into CDP-diacylglycerol. Fifth, CDP-diacylglycerol--glycerol-3-phosphate 3-phosphatidyltransferase synthesizes phosphatidylglycerophosphate (PGP). Sixth, phosphatidylglycerophosphatase and protein-tyrosine phosphatase dephosphorylates PGP to form phosphatidylglycerol (PG). Last, cardiolipin synthase catalyzes the synthesis of cardiolipin by transferring a phosphatidyl group from a second CDP-diacylglycerol to PG. It requires a divalent metal cation cofactor.

References:
PMID 3027100, PMID 3755721, PMID 3015943, PMID 1721057, PMID 16682971, PMID 16141072